One subsystem of reduced_model_S26 (LewisLabUCSD/iCHO3K), a genome-scale metabolic model of an organism or community that the file does not name: 12 reactions and 16 genes.

1. GapFill-R07034
   2 reduced glutathione + 5-hydroperoxy-6-trans-8,11,14-cis-eicosatetraenoate <-> h2o + oxidized glutathione + 5(s)-hete  (cytosol)
   Genes: Gpx2 or Gpx7 or Gpx3 or Gpx6 or Gpx5 or Gpx1 or Gpx8

2. RE3475
   o2 + 2 5(s)-hete -> 2 5,15-dihete  (cytosol)
   Genes: Alox15

3. RE3476
   NADP+ + 5(s)-hete <-> H+ + NADPH + 5-oxo-(6e,8z,11z,14z)-eicosatetraenoic acid  (cytosol)
   Genes: Chcr2 or LOC100752270 or Chcr1

4. Carbonyl Reductase (NADPH)
   NADP+ + 5,12-dihydroxy-6,8,10,14-eicosatetraenoic acid <-> H+ + NADPH + 5-oxo-(6e,8z,11z,14z)-eicosatetraenoic acid  (cytosol)
   Genes: LOC100771290 or Cbr3

5. RE3526
   o2 + 2 5-oxo-(6e,8z,11z,14z)-eicosatetraenoic acid -> 2 5-oxo-12(s)-hydroxy-eicosa-6e,8z,10e,14z-tetraenoate  (cytosol)
   Genes: Alox12

6. RE3470
   NADP+ + 5,12-dihydroxy-6,8,10,14-eicosatetraenoic acid <-> H+ + NADPH + 5-oxo-12(s)-hydroxy-eicosa-6e,8z,10e,14z-tetraenoate  (cytosol)
   Genes: Chcr2 or LOC100752270 or Chcr1

7. Arachidonate:Oxygen 12-Oxidoreductase
   o2 + arachidonic acid -> 12(S)-HPETE  (endoplasmic reticulum)
   Genes: Alox12

8. Glutathione Peroxidase
   12(S)-HPETE <-> (5z,9e,14z)-(8xi,11r,12s)-11,12-epoxy-8-hydroxyicosa-5,9,14-trienoate  (endoplasmic reticulum)
   Genes: Gpx7 or Prdx6 or Gpx8 or Gpx4 or Gpx2 or Gpx6 or Gpx3 or Gpx5 or Gpx1

9. Arachidonate:Oxygen 12-Oxidoreductase
   o2 + arachidonic acid -> 12(S)-HPETE  (peroxisome)
   Genes: Alox12

10. Glutathione Peroxidase
   12(S)-HPETE <-> (5z,9e,14z)-(8xi,11r,12s)-11,12-epoxy-8-hydroxyicosa-5,9,14-trienoate  (peroxisome)
   Genes: Gpx7 or Prdx6 or Gpx8 or Gpx4 or Gpx2 or Gpx6 or Gpx3 or Gpx5 or Gpx1

11. RE3520
   12(S)-HPETE <-> (5z,9e,14z)-(8xi,11r,12s)-11,12-epoxy-8-hydroxyicosa-5,9,14-trienoate  (cytosol)
   Genes: Gpx4

12. RE3520
   12(S)-HPETE <-> (5z,9e,14z)-(8xi,11r,12s)-11,12-epoxy-8-hydroxyicosa-5,9,14-trienoate  (extracellular space)
   Genes: Gpx5 or Gpx6 or Gpx7 or Gpx3

Subsystem: ARACHIDONIC ACID METABOLISM